# Fatty acid metabolism - Corynebacterium testudinoris
KEGG pathway cted01212
Organism: Corynebacterium testudinoris (Prokaryotes > Bacteria > Actinomycetota > Corynebacterium)
Genes are placed on KEGG's reference pathway by orthology. The organism may not use every step.
Class: Pathway map

[Fatty acid biosynthesis, elongation (module M00083, complete in this genome)]
Step 1: Acetyl-[acyl-carrier protein] + Malonyl-[acyl-carrier protein] => Acetoacetyl-[acp]. Acetyl-[acyl-carrier protein] + Malonyl-[acyl-carrier protein] <=> Acetoacetyl-[acp] + CO2 + Acyl-carrier protein (R04355, EC 2.3.1.-). Catalysed by fatty acid synthase, bacteria type: CTEST_01520, CTEST_10665.
Step 2: Acetoacetyl-[acp] => (3R)-3-Hydroxybutanoyl-[acyl-carrier protein]. (3R)-3-Hydroxybutanoyl-[acyl-carrier protein] + NADP+ <=> Acetoacetyl-[acp] + NADPH + H+ (R04533, EC 2.3.1.-). Catalysed by fatty acid synthase, bacteria type: CTEST_01520, CTEST_10665.
Step 3: (3R)-3-Hydroxybutanoyl-[acyl-carrier protein] => But-2-enoyl-[acyl-carrier protein]. (3R)-3-Hydroxybutanoyl-[acyl-carrier protein] <=> But-2-enoyl-[acyl-carrier protein] + H2O (R04428, EC 2.3.1.-). Catalysed by fatty acid synthase, bacteria type: CTEST_01520, CTEST_10665.
Step 4: But-2-enoyl-[acyl-carrier protein] => Butyryl-[acp]. Butyryl-[acp] + NAD+ <=> But-2-enoyl-[acyl-carrier protein] + NADH + H+ (R04429, EC 2.3.1.-). Catalysed by fatty acid synthase, bacteria type: CTEST_01520, CTEST_10665.
Step 5: Butyryl-[acp] + Malonyl-[acyl-carrier protein] => 3-Oxohexanoyl-[acp]. Butyryl-[acp] + Malonyl-[acyl-carrier protein] <=> 3-Oxohexanoyl-[acp] + CO2 + Acyl-carrier protein (R04952, EC 2.3.1.-). Catalysed by fatty acid synthase, bacteria type: CTEST_01520, CTEST_10665.
Step 6: 3-Oxohexanoyl-[acp] => (3R)-3-Hydroxyhexanoyl-[acyl-carrier protein]. (3R)-3-Hydroxyhexanoyl-[acyl-carrier protein] + NADP+ <=> 3-Oxohexanoyl-[acp] + NADPH + H+ (R04953, EC 2.3.1.-). Catalysed by fatty acid synthase, bacteria type: CTEST_01520, CTEST_10665.
Step 7: (3R)-3-Hydroxyhexanoyl-[acyl-carrier protein] => trans-Hex-2-enoyl-[acp]. (3R)-3-Hydroxyhexanoyl-[acyl-carrier protein] <=> trans-Hex-2-enoyl-[acp] + H2O (R04954, EC 2.3.1.-). Catalysed by fatty acid synthase, bacteria type: CTEST_01520, CTEST_10665.
Step 8: trans-Hex-2-enoyl-[acp] => Hexanoyl-[acp]. Hexanoyl-[acp] + NAD+ <=> trans-Hex-2-enoyl-[acp] + NADH + H+ (R04955, EC 2.3.1.-). Catalysed by fatty acid synthase, bacteria type: CTEST_01520, CTEST_10665.
Step 9: Hexanoyl-[acp] + Malonyl-[acyl-carrier protein] => 3-Oxooctanoyl-[acp]. Hexanoyl-[acp] + Malonyl-[acyl-carrier protein] <=> 3-Oxooctanoyl-[acp] + CO2 + Acyl-carrier protein (R04957, EC 2.3.1.-). Catalysed by fatty acid synthase, bacteria type: CTEST_01520, CTEST_10665.
Step 10: 3-Oxooctanoyl-[acp] => (3R)-3-Hydroxyoctanoyl-[acyl-carrier protein]. (3R)-3-Hydroxyoctanoyl-[acyl-carrier protein] + NADP+ <=> 3-Oxooctanoyl-[acp] + NADPH + H+ (R04536, EC 2.3.1.-). Catalysed by fatty acid synthase, bacteria type: CTEST_01520, CTEST_10665.
Step 11: (3R)-3-Hydroxyoctanoyl-[acyl-carrier protein] => trans-Oct-2-enoyl-[acp]. (3R)-3-Hydroxyoctanoyl-[acyl-carrier protein] <=> trans-Oct-2-enoyl-[acp] + H2O (R04537, EC 2.3.1.-). Catalysed by fatty acid synthase, bacteria type: CTEST_01520, CTEST_10665.
Step 12: trans-Oct-2-enoyl-[acp] => Octanoyl-[acp]. Octanoyl-[acp] + NAD+ <=> trans-Oct-2-enoyl-[acp] + NADH + H+ (R04958, EC 2.3.1.-). Catalysed by fatty acid synthase, bacteria type: CTEST_01520, CTEST_10665.
Step 13: Octanoyl-[acp] + Malonyl-[acyl-carrier protein] => 3-Oxodecanoyl-[acp]. Octanoyl-[acp] + Malonyl-[acyl-carrier protein] <=> 3-Oxodecanoyl-[acp] + CO2 + Acyl-carrier protein (R04960, EC 2.3.1.-). Catalysed by fatty acid synthase, bacteria type: CTEST_01520, CTEST_10665.
Step 14: 3-Oxodecanoyl-[acp] => (3R)-3-Hydroxydecanoyl-[acyl-carrier protein]. (3R)-3-Hydroxydecanoyl-[acyl-carrier protein] + NADP+ <=> 3-Oxodecanoyl-[acp] + NADPH (R04534, EC 2.3.1.-). Catalysed by fatty acid synthase, bacteria type: CTEST_01520, CTEST_10665.
Step 15: (3R)-3-Hydroxydecanoyl-[acyl-carrier protein] => trans-Dec-2-enoyl-[acp]. (3R)-3-Hydroxydecanoyl-[acyl-carrier protein] <=> trans-Dec-2-enoyl-[acp] + H2O (R04535, EC 2.3.1.-). Catalysed by fatty acid synthase, bacteria type: CTEST_01520, CTEST_10665.
Step 16: trans-Dec-2-enoyl-[acp] => Decanoyl-[acp]. Decanoyl-[acp] + NAD+ <=> trans-Dec-2-enoyl-[acp] + NADH + H+ (R04961, EC 2.3.1.-). Catalysed by fatty acid synthase, bacteria type: CTEST_01520, CTEST_10665.
Step 17: Decanoyl-[acp] + Malonyl-[acyl-carrier protein] => 3-Oxododecanoyl-[acp]. Decanoyl-[acp] + Malonyl-[acyl-carrier protein] <=> 3-Oxododecanoyl-[acp] + CO2 + Acyl-carrier protein (R04963, EC 2.3.1.-). Catalysed by fatty acid synthase, bacteria type: CTEST_01520, CTEST_10665.
Step 18: 3-Oxododecanoyl-[acp] => (3R)-3-Hydroxydodecanoyl-[acyl-carrier protein]. (3R)-3-Hydroxydodecanoyl-[acyl-carrier protein] + NADP+ <=> 3-Oxododecanoyl-[acp] + NADPH + H+ (R04964, EC 2.3.1.-). Catalysed by fatty acid synthase, bacteria type: CTEST_01520, CTEST_10665.
Step 19: (3R)-3-Hydroxydodecanoyl-[acyl-carrier protein] => trans-Dodec-2-enoyl-[acp]. (3R)-3-Hydroxydodecanoyl-[acyl-carrier protein] <=> trans-Dodec-2-enoyl-[acp] + H2O (R04965, EC 2.3.1.-). Catalysed by fatty acid synthase, bacteria type: CTEST_01520, CTEST_10665.
Step 20: trans-Dodec-2-enoyl-[acp] => Dodecanoyl-[acyl-carrier protein]. Dodecanoyl-[acyl-carrier protein] + NAD+ <=> trans-Dodec-2-enoyl-[acp] + NADH + H+ (R04724, EC 2.3.1.-). Catalysed by fatty acid synthase, bacteria type: CTEST_01520, CTEST_10665.
Step 21: Dodecanoyl-[acyl-carrier protein] + Malonyl-[acyl-carrier protein] => 3-Oxotetradecanoyl-[acp]. Dodecanoyl-[acyl-carrier protein] + Malonyl-[acyl-carrier protein] <=> 3-Oxotetradecanoyl-[acp] + CO2 + Acyl-carrier protein (R04726, EC 2.3.1.-). Catalysed by fatty acid synthase, bacteria type: CTEST_01520, CTEST_10665.
Step 22: 3-Oxotetradecanoyl-[acp] => (3R)-3-Hydroxytetradecanoyl-[acyl-carrier protein]. (3R)-3-Hydroxytetradecanoyl-[acyl-carrier protein] + NADP+ <=> 3-Oxotetradecanoyl-[acp] + NADPH + H+ (R04566, EC 2.3.1.-). Catalysed by fatty acid synthase, bacteria type: CTEST_01520, CTEST_10665.
Step 23: (3R)-3-Hydroxytetradecanoyl-[acyl-carrier protein] => trans-Tetradec-2-enoyl-[acp]. (3R)-3-Hydroxytetradecanoyl-[acyl-carrier protein] <=> trans-Tetradec-2-enoyl-[acp] + H2O (R04568, EC 2.3.1.-). Catalysed by fatty acid synthase, bacteria type: CTEST_01520, CTEST_10665.
Step 24: trans-Tetradec-2-enoyl-[acp] => Tetradecanoyl-[acp]. Tetradecanoyl-[acp] + NAD+ <=> trans-Tetradec-2-enoyl-[acp] + NADH + H+ (R04966, EC 2.3.1.-). Catalysed by fatty acid synthase, bacteria type: CTEST_01520, CTEST_10665.
Step 25: Tetradecanoyl-[acp] + Malonyl-[acyl-carrier protein] => 3-Oxohexadecanoyl-[acp]. Tetradecanoyl-[acp] + Malonyl-[acyl-carrier protein] <=> 3-Oxohexadecanoyl-[acp] + CO2 + Acyl-carrier protein (R04968, EC 2.3.1.-). Catalysed by fatty acid synthase, bacteria type: CTEST_01520, CTEST_10665.
Step 26: 3-Oxohexadecanoyl-[acp] => (3R)-3-Hydroxypalmitoyl-[acyl-carrier protein]. (3R)-3-Hydroxypalmitoyl-[acyl-carrier protein] + NADP+ <=> 3-Oxohexadecanoyl-[acp] + NADPH + H+ (R04543, EC 2.3.1.-). Catalysed by fatty acid synthase, bacteria type: CTEST_01520, CTEST_10665.
Step 27: (3R)-3-Hydroxypalmitoyl-[acyl-carrier protein] => trans-Hexadec-2-enoyl-[acp]. (3R)-3-Hydroxypalmitoyl-[acyl-carrier protein] <=> trans-Hexadec-2-enoyl-[acp] + H2O (R04544, EC 2.3.1.-). Catalysed by fatty acid synthase, bacteria type: CTEST_01520, CTEST_10665.
Step 28: trans-Hexadec-2-enoyl-[acp] => Hexadecanoyl-[acp]. Hexadecanoyl-[acp] + NAD+ <=> trans-Hexadec-2-enoyl-[acp] + NADH + H+ (R04969, EC 2.3.1.-). Catalysed by fatty acid synthase, bacteria type: CTEST_01520, CTEST_10665.

[Fatty acid biosynthesis, initiation (module M00082, partly present)]
Step 1: Acetyl-CoA => Malonyl-CoA. ATP + Acetyl-CoA + HCO3- <=> ADP + Orthophosphate + Malonyl-CoA (R00742, EC 6.4.1.2). Catalysed by acetyl-CoA/propionyl-CoA/long-chain acyl-CoA carboxylase, biotin carboxylase, biotin carboxyl carrier protein: CTEST_02500, CTEST_02810.
Step 2: Malonyl-CoA => Malonyl-[acyl-carrier protein]. Malonyl-CoA + Acyl-carrier protein <=> CoA + Malonyl-[acyl-carrier protein] (R01626, EC 2.3.1.-). Catalysed by fatty acid synthase, bacteria type: CTEST_01520, CTEST_10665.
Step 3: From the substrate of step 1: Acetyl-CoA => Acetyl-[acyl-carrier protein]. Acetyl-CoA + Acyl-carrier protein <=> CoA + Acetyl-[acyl-carrier protein] (R01624, EC 2.3.1.-). Catalysed by fatty acid synthase, bacteria type: CTEST_01520, CTEST_10665.
Step 4: Acetyl-[acyl-carrier protein] + Malonyl-[acyl-carrier protein] => Acetoacetyl-[acp]. Reaction R04355 (CTEST_01520, CTEST_10665), as in step 1 of module M00083.

[Further reactions]
- 3-Oxohexanoyl-CoA <=> Butanoyl-CoA + Acetyl-CoA. Acetyl-CoA + Butanoyl-CoA <=> CoA + 3-Oxohexanoyl-CoA (R01177, EC 2.3.1.9). Catalysed by acetyl-CoA C-acetyltransferase: CTEST_00260, phbA (CTEST_09995).
- Acetoacetyl-CoA <=> Acetyl-CoA. 2 Acetyl-CoA <=> CoA + Acetoacetyl-CoA (R00238, EC 2.3.1.9). Catalysed by acetyl-CoA C-acetyltransferase: CTEST_00260, phbA.
- Hexadecanoic acid => Palmitoyl-CoA. ATP + Hexadecanoic acid + CoA <=> AMP + Palmitoyl-CoA + Diphosphate (R01280, EC 6.2.1.3). Catalysed by long-chain-fatty-acid---CoA ligase: fadD2 (CTEST_01535), fadD15 (CTEST_09590).
- Hexadecanoyl-[acp] => 3-Oxostearoyl-[acp]. Hexadecanoyl-[acp] + Malonyl-[acyl-carrier protein] <=> 3-Oxostearoyl-[acp] + Acyl-carrier protein + CO2 (R07762, EC 2.3.1.-). Catalysed by fatty acid synthase, bacteria type: CTEST_01520, CTEST_10665.
- 3-Oxostearoyl-[acp] => (3R)-3-Hydroxyoctadecanoyl-[acyl-carrier protein]. 3-Oxostearoyl-[acp] + NADPH + H+ <=> (3R)-3-Hydroxyoctadecanoyl-[acyl-carrier protein] + NADP+ (R07763, EC 2.3.1.-). Catalysed by fatty acid synthase, bacteria type: CTEST_01520, CTEST_10665.
- (3R)-3-Hydroxyoctadecanoyl-[acyl-carrier protein] => (2E)-Octadecenoyl-[acp]. (3R)-3-Hydroxyoctadecanoyl-[acyl-carrier protein] <=> (2E)-Octadecenoyl-[acp] + H2O (R07764, EC 2.3.1.-). Catalysed by fatty acid synthase, bacteria type: CTEST_01520, CTEST_10665.
- (2E)-Octadecenoyl-[acp] => Octadecanoyl-[acyl-carrier protein]. (2E)-Octadecenoyl-[acp] + NADH + H+ <=> Octadecanoyl-[acyl-carrier protein] + NAD+ (R07765, EC 2.3.1.-). Catalysed by fatty acid synthase, bacteria type: CTEST_01520, CTEST_10665.
- Hexadecanoyl-[acp] => Palmitoyl-CoA. Hexadecanoyl-[acp] + CoA <=> Palmitoyl-CoA + Acyl-carrier protein (R10700, EC 2.3.1.-). Catalysed by fatty acid synthase, bacteria type: CTEST_01520, CTEST_10665.
- Links Stearoyl-CoA and Oleoyl-CoA. Stearoyl-CoA + NADPH + H+ + Oxygen <=> Oleoyl-CoA + NADP+ + 2 H2O (R12048, EC 1.14.19.-). Catalysed by NADPH-dependent stearoyl-CoA 9-desaturase: desA3 (CTEST_03195); stearoyl-CoA 9-desaturase NADPH oxidoreductase: CTEST_03190.

[Modules complete in this genome]
- beta-Oxidation, acyl-CoA synthesis (M00086)
- Fatty acid biosynthesis, elongation (M00083)
